One subsystem of AGORA2 Escherichia coli 8 0566, a genome-scale metabolic model of Escherichia coli 8 0566, version 2.01: 19 reactions and 15 genes.

- L-alanine + proton + Pimeloyl-CoA ⇌ 8-Amino-7-oxononanoate + Carbon dioxide + Coenzyme A in the cytosol. 8-amino-7-oxononanoate synthase (EC 2.3.1.47), no gene assigned.
- 8-Amino-7-oxononanoate + S-Adenosyl-L-methionine ⇌ S-Adenosyl-4-methylthio-2-oxobutanoate + 7,8-Diaminononanoate in the cytosol. adenosylmethionine-8-amino-7-oxononanoate transaminase (EC 2.6.1.62), encoded by 1005462.3.799.peg.
- ATP + Carbon dioxide + 7,8-Diaminononanoate → ADP + Dethiobiotin + 3 proton + hydrogenphosphate in the cytosol. dethiobiotin synthase (EC 6.3.3.3), encoded by 1005462.3.1606.peg or 1005462.3.803.peg.
- S-Adenosyl-L-methionine + Dethiobiotin + Sulfur → Biotin + 5-Deoxyadenosine + proton + L-methionine in the cytosol. Biotin synthase (EC 2.8.1.6), encoded by 1005462.3.800.peg.
- Biotin amide + Water ⇌ Biotin + Ammonium in the cytosol. Biotin-amide amidohydrolase, encoded by WP_000633254.1 or WP_001298964.1 or BE82_RS02150 or BE82_RS0121545.
- d-biotin d-sulfoxide + proton + Nicotinamide adenine dinucleotide - reduced → Biotin + Water + Nicotinamide adenine dinucleotide in the cytosol. Biotin sulfoxide reductase (EC 1.-.-.-), encoded by WP_000013950.1 or BE82_RS04160.
- d-biotin d-sulfoxide + proton + Nicotinamide adenine dinucleotide phosphate - reduced → Biotin + Water + Nicotinamide adenine dinucleotide phosphate in the cytosol. Biotin sulfoxide reductase (EC 1.-.-.-), encoded by BE82_RS04160 or WP_000013950.1.
- Holocarboxylase (biotin covalent bound to Lys residue of apoC) + ATP + Bicarbonate → ADP + Carboxybiotin-carboxyl-carrier protein + proton + hydrogenphosphate in the cytosol. biotin-carboxyl-carrier-protein:carbon-dioxide ligase (ADP-forming), encoded by (BE82_RS05635 and BE82_RS02090 and unknown gene and BE82_RS05640) or WP_000815524.1.
- Biocytin + Water → Biotin + L-lysine in the cytosol. Biotinidase (Biotin) (EC 3.5.1.12), encoded by WP_001298964.1 or WP_000633254.1 or BE82_RS0121545 or BE82_RS02150.
- S-Adenosyl-L-methionine + Malonyl-CoA → S-Adenosyl-L-homocysteine + Malonyl-CoA methyl ester in the cytosol. Malonyl-CoA methyltransferase BioC (EC 2.1.1.197), no gene assigned.
- proton + Malonyl-[acyl-carrier protein] + Malonyl-CoA methyl ester → 3-ketoglutaryl-ACP methyl ester + Carbon dioxide + Coenzyme A in the cytosol. Malonyl-CoA condensation catalyzed by FabH, no gene assigned.
- 3-ketoglutaryl-ACP methyl ester + proton + Nicotinamide adenine dinucleotide phosphate - reduced → 3-hydroxyglutaryl-ACP methyl ester + Nicotinamide adenine dinucleotide phosphate in the cytosol. 3-ketoacyl-ACP-reductase (FabG), no gene assigned.
- 3-hydroxyglutaryl-ACP methyl ester → Enoylglutaryl-ACP methyl ester + Water in the cytosol. 3-hydroxyacyl-ACP-dehydratase (FabZ), no gene assigned.
- Enoylglutaryl-ACP methyl ester + proton + Nicotinamide adenine dinucleotide phosphate - reduced → Glutaryl-ACP methyl ester + Nicotinamide adenine dinucleotide phosphate in the cytosol. Enoyl-ACP-reductase (FabI), no gene assigned.
- Glutaryl-ACP methyl ester + proton + Malonyl-[acyl-carrier protein] → 3-ketopimeloyl-ACP methyl ester + acyl carrier protein + Carbon dioxide in the cytosol. Glutaryl-ACP condensation catalyzed by FabB or FabF, no gene assigned.
- 3-ketopimeloyl-ACP methyl ester + proton + Nicotinamide adenine dinucleotide phosphate - reduced → 3-hydroxypimeloyl-ACP methyl ester + Nicotinamide adenine dinucleotide phosphate in the cytosol. 3-ketoacyl-ACP-reductase (FabG), no gene assigned.
- 3-hydroxypimeloyl-ACP methyl ester → Enoylpimeloyl-ACP methyl ester + Water in the cytosol. 3-hydroxyacyl-ACP-dehydratase (FabZ), no gene assigned.
- Enoylpimeloyl-ACP methyl ester + proton + Nicotinamide adenine dinucleotide phosphate - reduced → Nicotinamide adenine dinucleotide phosphate + Pimeloyl-ACP methyl ester in the cytosol. Enoyl-ACP-reductase (FabI), no gene assigned.
- Water + Pimeloyl-ACP methyl ester → proton + methanol + Pimeloyl-ACP in the cytosol. Cleavage of ester from pimeloyl-ACP methyl ester (BioH) (EC 3.1.1.85), encoded by 1005462.3.3581_4.peg.

Subsystem: Biotin metabolism